One subsystem of Path2Models BMID000000142389, a genome-scale metabolic model of Arthrospira platensis (strain NIES-39 / IAM M-135): 14 reactions and 11 genes.
The model assigns no subsystems; reactions are grouped by the KEGG pathway of their KEGG reaction, so a group may be only a fragment of its pathway. Arrows are two-way because the pipeline did not curate directions.

- H(+) + AMP + Holo-[carboxylase] <-> biotinyl-5'-AMP + Apo-[carboxylase] in the intracellular. Biotinyl-5'-AMP:apo-[carboxylase] ligase (AMP-forming) (EC 6.3.4.10, 6.3.4.11, 6.3.4.15, 6.3.4.9), encoded by NIES39_N00560. KEGG R05145.
- H(+) + ATP + biotin <-> diphosphate(3-) + biotinyl-5'-AMP in the intracellular. biotin:CoA ligase (AMP-forming) (EC 6.2.1.11, 6.3.4.10, 6.3.4.11, 6.3.4.15, 6.3.4.9), encoded by NIES39_N00560. KEGG R01074.
- 2 H(+) + dethiobiotin(1-) + 2 S-adenosyl-L-methionine + 2 e(-) + a sulfur acceptor <-> biotin + 2 5'-deoxyadenosine + 2 L-methionine zwitterion in the intracellular. dethiobiotin:sulfur sulfurtransferase (EC 2.8.1.6), encoded by NIES39_A02630. KEGG R01078.
- 3 H(+) + dethiobiotin(1-) + ADP + phosphate <-> 7,8-diaminononanoate cation + CO(2) + ATP in the intracellular. 7,8-Diaminononanoate:carbon-dioxide cyclo-ligase (EC 6.3.3.3), encoded by NIES39_K04000. KEGG R03182.
- H(+) + L-alanine zwitterion + pimeloyl-CoA(5-) <-> 8-amino-7-oxononanoic acid zwitterion + CoA + CO(2) in the intracellular. 6-Carboxyhexanoyl-CoA:L-alanine C-carboxyhexanoyltransferase (decarboxylating) (EC 2.3.1.47), encoded by NIES39_A01630. KEGG R03210.
- 8-amino-7-oxononanoic acid zwitterion + CO(2) + holo-[acyl-carrier protein] <-> Pimelyl-[acyl-carrier protein] + L-alanine zwitterion in the intracellular. RXN-11484.c (EC 2.3.1.47), encoded by NIES39_A01630. KEGG R10124.
- CO(2) + holo-[acyl-carrier protein] + 3-Ketopimeloyl-[acp] methyl ester <-> carboxyacetyl-[acyl-carrier protein] + Glutaryl-[acp] methyl ester in the intracellular. glutaryl-[acp]-methyl-ester:malonyl-[acyl-carrier protein] C-acyltransferase (decarboxylating) (EC 2.3.1.179, 2.3.1.41), encoded by NIES39_H00620 or NIES39_Q02320. KEGG R10119.
- H(+) + NADPH + Enoylglutaryl-[acp] methyl ester <-> NADP(+) + Glutaryl-[acp] methyl ester in the intracellular. glutaryl-[acp]-methyl-ester:NADP+ oxidoreductase (EC 1.3.1.10), encoded by NIES39_C02750. KEGG R10118.
- H(+) + NADPH + 3-Ketoglutaryl-[acp] methyl ester <-> NADP(+) + 3-Hydroxyglutaryl-[acp] methyl ester in the intracellular. 3-hydroxyglutaryl-[acp]-methyl-ester:NADP+ oxidoreductase (EC 1.1.1.100), encoded by NIES39_J04170 or NIES39_L00360 or NIES39_N00260. KEGG R10116.
- H2O + Enoylglutaryl-[acp] methyl ester <-> 3-Hydroxyglutaryl-[acp] methyl ester in the intracellular. 3-hydroxyglutaryl-[acp]-methyl-ester hydro-lyase (EC 4.2.1.59), encoded by NIES39_L04560. KEGG R10117.
- H(+) + NADPH + 3-Ketopimeloyl-[acp] methyl ester <-> NADP(+) + 3-Hydroxypimeloyl-[acp] methyl ester in the intracellular. 3-hydroxypimeloyl-[acp]-methyl-ester:NADP+ oxidoreductase (EC 1.1.1.100), encoded by NIES39_J04170 or NIES39_L00360 or NIES39_N00260. KEGG R10120.
- H2O + Enoylpimeloyl-[acp] methyl ester <-> 3-Hydroxypimeloyl-[acp] methyl ester in the intracellular. 3-hydroxypimeloyl-[acp]-methyl-ester hydro-lyase (EC 4.2.1.59), encoded by NIES39_L04560. KEGG R10121.
- H(+) + NADPH + Enoylpimeloyl-[acp] methyl ester <-> Pimelyl-[acyl-carrier protein] methyl ester + NADP(+) in the intracellular. pimelyl-[acyl-carrier protein]-methyl-ester:NADP+ oxidoreductase (EC 1.3.1.10), encoded by NIES39_C02750. KEGG R10122.
- CO(2) + holo-[acyl-carrier protein] + 3-Ketoglutaryl-[acp] methyl ester <-> carboxyacetyl-[acyl-carrier protein] + Malonyl-[acp] methyl ester in the intracellular. malonyl-[acyl-carrier protein]-methyl-ester:malonyl-[acyl-carrier protein] C-acyltransferase (EC 2.3.1.179, 2.3.1.41), encoded by NIES39_H00620 or NIES39_Q02320. KEGG R10115.

Subsystem: Biotin metabolism